AGORA 1.03 Corynebacterium durum F0235: Terpenoid backbone biosynthesis
Organism: Corynebacterium durum F0235
16 reactions and 8 genes.

1. 1-deoxy-D-xylulose 5-phosphate synthase (DXPS), EC 2.2.1.7
   Glyceraldehyde 3-phosphate + H+ + pyruvate -> CO2 + 1-deoxy-D-xylulose 5-phosphate  (cytosol)
   Genes: 1035195.3.peg.1190

2. 1-deoxy-D-xylulose reductoisomerase, reversible (DXPRIr)
   1-deoxy-D-xylulose 5-phosphate + H+ + NADPH <-> 2-C-methyl-D-erythritol 4-phosphate + NADP+  (cytosol)
   Genes: g.29106.CDS.1543

3. 2-C-methyl-D-erythritol 4-phosphate cytidylyltransferase (MEPCT), EC 2.7.7.60
   2-C-methyl-D-erythritol 4-phosphate + CTP + H+ -> 4-(cytidine 5-diphospho)-2-C-methyl-D-erythritol + Diphosphate  (cytosol)
   Genes: g.29106.CDS.2228

4. 4-(cytidine 5-diphospho)-2-C-methyl-D-erythritol kinase (CDPMEK), EC 2.7.1.148
   4-(cytidine 5-diphospho)-2-C-methyl-D-erythritol + ATP -> 2-phospho-4-(cytidine 5-diphospho)-2-C-methyl-D-erythritol + ADP + H+  (cytosol)
   Genes: g.29106.CDS.942

5. 2-C-methyl-D-erythritol 2,4-cyclodiphosphate synthase (MECDPS), EC 4.6.1.12
   2-phospho-4-(cytidine 5-diphospho)-2-C-methyl-D-erythritol -> 2-C-methyl-D-erythritol 2,4-cyclodiphosphate + CMP  (cytosol)
   Genes: g.29106.CDS.2236

6. 2C-methyl-D-erythritol 2,4 cyclodiphosphate dehydratase (MECDPDH2)
   2-C-methyl-D-erythritol 2,4-cyclodiphosphate + NADH -> 1-hydroxy-2-methyl-2-(E)-butenyl 4-diphosphate + H2O + NAD+  (cytosol)
   Genes: g.29106.CDS.1406

7. 1-hydroxy-2-methyl-2-(E)-butenyl 4-diphosphate reductase (dmpp) (DMPPS), EC 1.17.1.2
   1-hydroxy-2-methyl-2-(E)-butenyl 4-diphosphate + H+ + NADH -> Dimethylallyl diphosphate + H2O + NAD+  (cytosol)
   Genes: g.29106.CDS.370

8. 4-hydroxy-3-methylbut-2-enyl diphosphate reductase (NADP), reversible (DMPPS2r)
   1-hydroxy-2-methyl-2-(E)-butenyl 4-diphosphate + H+ + NADPH <-> Dimethylallyl diphosphate + H2O + NADP+  (cytosol)
   Genes: g.29106.CDS.370

9. 1-hydroxy-2-methyl-2-(E)-butenyl 4-diphosphate reductase (ipdp) (IPDPS), EC 1.17.1.2
   1-hydroxy-2-methyl-2-(E)-butenyl 4-diphosphate + H+ + NADH -> H2O + Isopentenyl diphosphate + NAD+  (cytosol)
   Genes: g.29106.CDS.370

10. all-trans-Heptaprenyltransferase (HETT)
   all-trans-Heptaprenyl diphosphate + Isopentenyl diphosphate -> all-trans-Octaprenyl diphosphate + Diphosphate  (cytosol)
   Genes: unknown gene

11. trans-hexaprenyltranstransferase (HEXTT), EC 2.5.1.-
   all-trans-Hexaprenyl diphosphate + Isopentenyl diphosphate -> all-trans-Heptaprenyl diphosphate + Diphosphate  (cytosol)
   Genes: unknown gene

12. Hexaprenyl-pyrophosphate-synthase (IPFPHS)
   Farnesyl diphosphate + 3 Isopentenyl diphosphate -> all-trans-Hexaprenyl diphosphate + 3 Diphosphate  (cytosol)
   Genes: unknown gene

13. isopentenyl-diphosphateNAD(P)+ oxidoreductase (IPDPS2)
   1-hydroxy-2-methyl-2-(E)-butenyl 4-diphosphate + H+ + NADPH -> H2O + Isopentenyl diphosphate + NADP+  (cytosol)
   Genes: g.29106.CDS.370

14. geranylgeranyltransferase (GGT)
   2 2-trans,6-trans,10-trans-geranylgeranyl diphosphate(3-) <-> Prephytoene diphosphate + Diphosphate  (cytosol)
   Genes: g.29106.CDS.1101

15. geranylgeranyltransferase (PPHTDK)
   Prephytoene diphosphate <-> Phytoene + Diphosphate  (cytosol)
   Genes: g.29106.CDS.1101

16. geranylgeranyltransferase (PPHTDT)
   Prephytoene diphosphate <-> 15-cis-Phytoene + Diphosphate  (cytosol)
   Genes: g.29106.CDS.1101

Genes: g.29106.CDS.942, g.29106.CDS.370, g.29106.CDS.1543, 1035195.3.peg.1190, g.29106.CDS.1101, g.29106.CDS.1406, g.29106.CDS.2236, g.29106.CDS.2228